# Amino sugar and nucleotide sugar metabolism - Paenibacillus sp. IHBB 10380
KEGG pathway pih00520
Organism: Paenibacillus sp. IHBB 10380 (Prokaryotes > Bacteria > Bacilli > Paenibacillus)
Derived from the reference map by orthology, which does not show that the pathway is active here.
Class: Metabolism > Glycan biosynthesis and metabolism

[UDP-MurNAc biosynthesis, Fru-6P => UDP-MurNAc (module M00995, complete in this genome)]
(1) D-Fructose 6-phosphate => D-Glucosamine 6-phosphate. L-Glutamine + D-Fructose 6-phosphate <=> L-Glutamate + D-Glucosamine 6-phosphate (R00768, EC 2.6.1.16). Catalysed by glutamine---fructose-6-phosphate transaminase (isomerizing): UB51_19245.
(2) D-Glucosamine 6-phosphate <=> alpha-D-Glucosamine 1-phosphate. alpha-D-Glucosamine 1-phosphate <=> D-Glucosamine 6-phosphate (R02060, EC 5.4.2.10). Catalysed by phosphoglucosamine mutase: UB51_19250.
(3) alpha-D-Glucosamine 1-phosphate => N-Acetyl-alpha-D-glucosamine 1-phosphate. Acetyl-CoA + alpha-D-Glucosamine 1-phosphate <=> CoA + N-Acetyl-alpha-D-glucosamine 1-phosphate (R05332, EC 2.3.1.157). Catalysed by bifunctional UDP-N-acetylglucosamine pyrophosphorylase / glucosamine-1-phosphate N-acetyltransferase: glmU (UB51_22285).
(4) N-Acetyl-alpha-D-glucosamine 1-phosphate => UDP-N-acetyl-alpha-D-glucosamine. UTP + N-Acetyl-alpha-D-glucosamine 1-phosphate <=> Diphosphate + UDP-N-acetyl-alpha-D-glucosamine (R00416, EC 2.7.7.23). Catalysed by bifunctional UDP-N-acetylglucosamine pyrophosphorylase / glucosamine-1-phosphate N-acetyltransferase: glmU.
(5) UDP-N-acetyl-alpha-D-glucosamine => UDP-N-acetyl-3-(1-carboxyvinyl)-D-glucosamine. Phosphoenolpyruvate + UDP-N-acetyl-alpha-D-glucosamine <=> UDP-N-acetyl-3-(1-carboxyvinyl)-D-glucosamine + Orthophosphate (R00660, EC 2.5.1.7). Catalysed by UDP-N-acetylglucosamine 1-carboxyvinyltransferase: UB51_03735, UB51_20285, UB51_22680.
(6) UDP-N-acetyl-3-(1-carboxyvinyl)-D-glucosamine => UDP-N-acetylmuramate. UDP-N-acetylmuramate + NAD+ <=> UDP-N-acetyl-3-(1-carboxyvinyl)-D-glucosamine + NADH + H+ (R03191, EC 1.3.1.98). Catalysed by UDP-N-acetylmuramate dehydrogenase: UB51_03730, murB (UB51_08725). Alternatively: UDP-N-acetylmuramate + NADP+ <=> UDP-N-acetyl-3-(1-carboxyvinyl)-D-glucosamine + NADPH + H+ (R03192, EC 1.3.1.98). Catalysed by UDP-N-acetylmuramate dehydrogenase: UB51_03730, murB.

[UDP-Glc biosynthesis, Glc => UDP-Glc (module M00549, complete in this genome)]
(1) alpha-D-Glucose => alpha-D-Glucose 6-phosphate. ATP + alpha-D-Glucose <=> ADP + alpha-D-Glucose 6-phosphate (R01786, EC 2.7.1.2). Catalysed by glucokinase: UB51_22900.
(2) alpha-D-Glucose 6-phosphate <=> D-Glucose 1-phosphate. D-Glucose 1-phosphate <=> alpha-D-Glucose 6-phosphate (R00959, EC 5.4.2.2). Catalysed by phosphoglucomutase: UB51_20240.
(3) D-Glucose 1-phosphate <=> UDP-glucose. UTP + D-Glucose 1-phosphate <=> Diphosphate + UDP-glucose (R00289, EC 2.7.7.9). Catalysed by UTP--glucose-1-phosphate uridylyltransferase: UB51_17945, UB51_19875, UB51_17510.

[GDP-Man biosynthesis, Fru-6P => GDP-Man (module M01000, partly present)]
(1) D-Fructose 6-phosphate <=> D-Mannose 6-phosphate. D-Mannose 6-phosphate <=> D-Fructose 6-phosphate (R00772, EC 5.3.1.8). Catalysed by mannose-6-phosphate isomerase: UB51_15940.
(2) D-Mannose 6-phosphate <=> D-Mannose 1-phosphate. Reaction R01818. No gene is listed for this step.
(3) D-Mannose 1-phosphate <=> GDP-mannose. GTP + D-Mannose 1-phosphate <=> Diphosphate + GDP-mannose (R00885, EC 2.7.7.13). Catalysed by mannose-1-phosphate guanylyltransferase: UB51_17890.

[Further reactions]
1,6-Anhydro-N-acetyl-beta-muramate => N-Acetylmuramic acid 6-phosphate. ATP + 1,6-Anhydro-N-acetyl-beta-muramate + H2O <=> ADP + N-Acetylmuramic acid 6-phosphate (R12755, EC 2.7.1.170). Catalysed by anhydro-N-acetylmuramic acid kinase: UB51_06605.
UDP-glucose => UDP-glucuronate. UDP-glucose + H2O + 2 NAD+ <=> UDP-glucuronate + 2 NADH + 2 H+ (R00286, EC 1.1.1.22). Catalysed by UDPglucose 6-dehydrogenase: UB51_17885.
UDP-glucose <=> UDP-alpha-D-galactose (R00291, EC 5.1.3.2). Catalysed by UDP-glucose 4-epimerase: UB51_02740.
D-Glucosamine 6-phosphate => D-Fructose 6-phosphate. D-Glucosamine 6-phosphate + H2O <=> D-Fructose 6-phosphate + Ammonia (R00765, EC 3.5.99.6). Catalysed by glucosamine-6-phosphate deaminase: UB51_01545.
UDP-N-acetyl-alpha-D-glucosamine <=> UDP-N-acetyl-D-mannosamine (R00420, EC 5.1.3.14). Catalysed by UDP-N-acetylglucosamine 2-epimerase (non-hydrolysing): UB51_20345, UB51_01960.
Chitin => N-Acetyl-D-glucosamine. Chitin + H2O <=> N-Acetyl-D-glucosamine + Chitin (R01206, EC 3.2.1.14). Catalysed by chitinase: UB51_00600, UB51_24865, UB51_17375, UB51_17380, UB51_19835, UB51_23285.
N-Acetyl-D-glucosamine 6-phosphate => D-Glucosamine 6-phosphate. N-Acetyl-D-glucosamine 6-phosphate + H2O <=> D-Glucosamine 6-phosphate + Acetate (R02059, EC 3.5.1.25). Catalysed by N-acetylglucosamine-6-phosphate deacetylase: UB51_01550, UB51_19090.
N-Acetyl-D-glucosamine => N-Acetyl-D-glucosamine 6-phosphate. Protein N(pi)-phospho-L-histidine + N-Acetyl-D-glucosamine <=> Protein histidine + N-Acetyl-D-glucosamine 6-phosphate (R05199, EC 2.7.1.193). Catalysed by sugar PTS system EIIA component: UB51_00625, UB51_05070; N-acetylglucosamine PTS system EIICBA or EIICB component: UB51_00630.
Chitosan => D-Glucosaminide. Chitosan + H2O <=> D-Glucosaminide + Chitosan (R02833, EC 3.2.1.132). Catalysed by chitosanase: UB51_10650.
Chitin => Chitobiose. Chitin + H2O <=> Chitobiose + Chitin (R02334, EC 3.2.1.14). Catalysed by chitinase: UB51_00600, UB51_24865, UB51_17375, UB51_17380, UB51_19835, UB51_23285.
Chitobiose => N-Acetyl-D-glucosamine. Chitobiose + H2O <=> 2 N-Acetyl-D-glucosamine (R00022, EC 3.2.1.52). Catalysed by beta-N-acetylhexosaminidase: UB51_09455, UB51_11670, UB51_04765; hexosaminidase: UB51_21510.
N-Acetylmuramic acid 6-phosphate <=> N-Acetyl-D-glucosamine 6-phosphate. (R)-Lactate + N-Acetyl-D-glucosamine 6-phosphate <=> N-Acetylmuramic acid 6-phosphate + H2O (R08555, EC 4.2.1.126). Catalysed by N-acetylmuramic acid 6-phosphate etherase: murQ (UB51_06585).
N-Acetylmuramate => N-Acetylmuramic acid 6-phosphate. N-Acetylmuramate + Protein N(pi)-phospho-L-histidine <=> N-Acetylmuramic acid 6-phosphate + Protein histidine (R08559, EC 2.7.1.192). Catalysed by sugar PTS system EIIA component: UB51_00625, UB51_05070.
alpha-D-Glucose 6-phosphate <=> beta-D-Fructose 6-phosphate (R02740, EC 5.3.1.9). Catalysed by glucose-6-phosphate isomerase: UB51_16465.
alpha-D-Glucose 6-phosphate <=> D-Fructose 6-phosphate (R13199, EC 5.3.1.9). Catalysed by glucose-6-phosphate isomerase: UB51_16465.
D-Glucose 1-phosphate <=> ADP-glucose. ATP + D-Glucose 1-phosphate <=> Diphosphate + ADP-glucose (R00948, EC 2.7.7.27). Catalysed by glucose-1-phosphate adenylyltransferase: glgC (UB51_07545).
D-Glucose 1-phosphate <=> CDP-glucose. CTP + D-Glucose 1-phosphate <=> Diphosphate + CDP-glucose (R00956, EC 2.7.7.33). Catalysed by glucose-1-phosphate cytidylyltransferase: UB51_02710.
1,4-beta-D-Xylan => D-Xylose. D-Xylose + 1,4-beta-D-Xylan <=> 1,4-beta-D-Xylan + H2O (R01433, EC 3.2.1.37). Catalysed by xylan 1,4-beta-xylosidase: UB51_19140.
D-Fructose => D-Fructose 6-phosphate. ATP + D-Fructose <=> ADP + D-Fructose 6-phosphate (R00760, EC 2.7.1.4). Catalysed by fructokinase: UB51_15605.
D-Glucose => alpha-D-Glucose 6-phosphate. Protein N(pi)-phospho-L-histidine + D-Glucose <=> Protein histidine + alpha-D-Glucose 6-phosphate (R02738, EC 2.7.1.199). Catalysed by sugar PTS system EIIA component: UB51_00625, UB51_05070; glucose PTS system EIICBA or EIICB component: UB51_02770, UB51_04220.

[Other genes on the map]
UB51_13970: oxidoreductase [K13020; EC 1.1.1.335]
UB51_14980: UDP-N-acetyl-D-galactosamine dehydrogenase [K02474; EC 1.1.1.136, 1.1.1.-]
UB51_01965: UDP-N-acetylglucosamine 4,6-dehydratase [K15894; EC 4.2.1.115]
UB51_14600: pyridoxal phosphate-dependent enzyme [K13010; EC 2.6.1.102]
UB51_02715: CDP-glucose 4,6-dehydratase [K01709; EC 4.2.1.45]
UB51_02705: lipopolysaccharide biosynthesis protein RfbH [K12452; EC 1.17.1.1]

[Modules complete in this genome]
UDP-Glc biosynthesis, Glc => UDP-Glc (M00549)
UDP-GlcNAc biosynthesis, prokaryotes, Fru-6P => UDP-GlcNAc (M00909)
UDP-MurNAc biosynthesis, Fru-6P => UDP-MurNAc (M00995)
